Cardiolipin Biosynthesis CL(20:4(5Z,8Z,11Z,14Z)/18:2(9Z,11Z)/18:2(9Z,11Z)/16:1(9Z)) (SMP0241804)

Organism: Homo sapiens
Category: Metabolite Pathway / Metabolic

Summary:
Cardiolipin (CL) is an important component of the inner mitochondrial membrane where it constitutes about 20% of the total lipid composition. It is essential for the optimal function of numerous enzymes that are involved in mitochondrial energy metabolism (Wikipedia). Cardiolipin biosynthesis occurs mainly in the mitochondria, but there also exists an alternative synthesis route for CDP-diacylglycerol that takes place in the endoplasmic reticulum. This second route may supplement this pathway. All membrane-localized enzymes are coloured dark green in the image. First, dihydroxyacetone phosphate (or glycerone phosphate) from glycolysis is used by the cytosolic enzyme glycerol-3-phosphate dehydrogenase [NAD(+)] to synthesize sn-glycerol 3-phosphate. Second, the mitochondrial outer membrane enzyme glycerol-3-phosphate acyltransferase esterifies an acyl-group to the sn-1 position of sn-glycerol 3-phosphate to form 1-acyl-sn-glycerol 3-phosphate (lysophosphatidic acid or LPA). Third, the enzyme 1-acyl-sn-glycerol-3-phosphate acyltransferase converts LPA into phosphatidic acid (PA or 1,2-diacyl-sn-glycerol 3-phosphate) by esterifying an acyl-group to the sn-2 position of the glycerol backbone. PA is then transferred to the inner mitochondrial membrane to continue cardiolipin synthesis. Fourth, magnesium-dependent phosphatidate cytidylyltransferase catalyzes the conversion of PA into CDP-diacylglycerol. Fifth, CDP-diacylglycerol--glycerol-3-phosphate 3-phosphatidyltransferase synthesizes phosphatidylglycerophosphate (PGP). Sixth, phosphatidylglycerophosphatase and protein-tyrosine phosphatase dephosphorylates PGP to form phosphatidylglycerol (PG). Last, cardiolipin synthase catalyzes the synthesis of cardiolipin by transferring a phosphatidyl group from a second CDP-diacylglycerol to PG. It requires a divalent metal cation cofactor.

Reactions among these elements:
1. Dihydroxyacetone phosphate + NADH => Glycerol 3-phosphate + NAD; catalysed by Glycerol-3-phosphate dehydrogenase [NAD(+)], cytoplasmic (GPD1)
2. Arachidonyl-CoA + Glycerol 3-phosphate => Coenzyme A + LysoPA(20:4(5Z,8Z,11Z,14Z)/0:0); catalysed by Glycerol-3-phosphate acyltransferase (GPAM)

Proteins:
Glycerol-3-phosphate dehydrogenase [NAD(+)], cytoplasmic (GPD1, P21695); 1-Acyl-sn-glycerol-3-phosphate acyltransferase epsilon (AGPAT5, Q9NUQ2); Phosphatidate cytidylyltransferase 2 (CDS2, O95674); CDP-diacylglycerol--glycerol-3-phosphate 3-phosphatidyltransferase, mitochondrial (PGS1, Q32NB8); Phosphatidylglycerophosphatase and protein-tyrosine phosphatase 1 (PTPMT1, Q8WUK0); Cardiolipin synthase (CRLS1, Q9UJA2); Glycerol-3-phosphate acyltransferase

Genes in the diagram:
GPAM

Metabolites:
(9Z,11Z)-Octadecadienoyl-CoA; Arachidonyl-CoA; Coenzyme A; Cytidine monophosphate; Cytidine triphosphate; Dihydroxyacetone phosphate; Glycerol 3-phosphate; Hydrogen Ion; LysoPA(20:4(5Z,8Z,11Z,14Z)/0:0); NAD; NADH; PG(16:0/16:0); Phosphate; Pyrophosphate; Water

References:
PMID 16678169, PMID 21173190, PMID 22409430, PMID 18238778, PMID 16460752, PMID 24549054, PMID 7772607, PMID 14702039, PMID 17974005